Lahtvee2016 - Automatically generated model for S. cerevisiae - osmo200_3 (BioModels MODEL1511100011): genome-scale metabolic model of Saccharomyces cerevisiae

The model has 974 reactions, 1268 metabolites and 0 genes. Metabolites by compartment: cytosol 913, boundary 132, extracellular 131, mitochondria 92.

Subsystems (reactions, genes):
- Xchange reactions: 260, 0
- Transport, extracellular: 92, 0
- Salvage pathways: 57, 0
- Fatty acid biosynthesis: 49, 0
- Transport, mitochondrial: 43, 0
- Cytosolic fatty acid synthesis: 40, 0
- Phenylalanine, tyrosine, and tryptophan biosynthesis (aromatic amino acids): 33, 0
- Sterol biosynthesis: 30, 0
- Pyrimidine metabolism: 21, 0
- Sphingoglycolipid metabolism: 20, 0
- Phospholipid biosynthesis: 19, 0
- Purine metabolism: 19, 0
- Glycine, serine, and threonine metabolism: 18, 0
- Glycolysis / Gluconeogenesis: 16, 0
- Oxidative phosphorylation: 15, 0
- Arginine metabolism: 12, 0
- Glutamate metabolism (aminosugars metabolism): 12, 0
- Pantothenate and CoA metabolism: 12, 0
- Branched chain amino acid metabolism (valine, leucine, and isoleucine): 11, 0
- Citrate cycle (TCA cycle): 10, 0
- Glycerol metabolism (glycerolipid metabolism): 10, 0
- Pentose phosphate pathway: 10, 0
- For modelling purposes: 10, 0
- Cysteine metabolism: 9, 0
- Histidine metabolism: 9, 0
- Lysine metabolism: 8, 0
- Nucleotide Salvage Pathway: 8, 0
- Pyruvate metabolism: 8, 0
- Transport, Extracellular: 8, 0
- Proline biosynthesis: 7, 0
- Alanine and aspartate metabolism: 6, 0
- Anaplerotic reactions: 6, 0
- Complex Alcohol Metabolism: 6, 0
- Fructose and mannose metabolism: 5, 0
- Other: 5, 0
- Methionine metabolism: 4, 0
- NAD biosynthesis: 4, 0
- One carbon pool by folate: 4, 0
- Phospholipid Biosynthesis: 4, 0
- Trehalose metabolism: 4, 0
- Fatty acid degradation: 3, 0
- Folate metabolism: 3, 0
- Histidine biosynthesis: 3, 0
- Riboflavin metabolism: 3, 0
- Thiamine (vitamin B1) metabolism: 3, 0
- Citric Acid Cycle: 2, 0
- Galactose metabolism: 2, 0
- Glutathione metabolism: 2, 0
- Glycogen metabolism: 2, 0
- Glycoprotein metabolism: 2, 0
- Metabolism of other sugars: 2, 0
- Nicotinic acid synthesis from TRP: 2, 0
- Phospholipid Metabolism: 2, 0
- Pyridoxine (vitamin B6) metabolism: 2, 0
- Starch and sucrose metabolism: 2, 0
- Transport, Mitochondrial: 2, 0
- Aminosugars metabolism: 1, 0
- Arginine and Proline Metabolism: 1, 0
- Asparagine metabolism: 1, 0
- BI: 1, 0
- Glycerolipid Metabolism: 1, 0
- Methane metabolism: 1, 0
- Methionine Metabolism: 1, 0
- Mitochondrial type II fatty acid synthase: 1, 0
- Other Amino Acid Metabolism: 1, 0
- Purine and Pyrimidine Biosynthesis: 1, 0
- Tyrosine, Tryptophan, and Phenylalanine Metabolism: 1, 0
- Xylose Metabolism: 1, 0
- Pantothenate and CoA biosynthesis: 1, 0

Biomass reaction Biomass production, carbon limited: 0.003587 dAMP + 0.002432 dGMP + 0.051 AMP + 0.051 GMP + 0.003587 dTMP + 59.276 ATP + 0.028 L-tryptophan + 0.023371 alpha,alpha-trehalose + 0.32518 glycine + 0.35734 L-alanine + 0.04288 L-cysteine + 0.25371 L-serine + 0.17152 L-aspartate + 0.17152 L-asparagine + 0.19653 L-threonine + 0.268 L-glutamine + 0.25728 L-valine + 0.050027 L-methionine + 0.12864 L-proline + 0.268 L-glutamate + 0.17152 L-isoleucine + 0.25014 L-leucine + 0.23942 L-lysine + 0.13579 L-arginine + 0.075041 L-histidine + 0.11435 L-phenylalanine + 0.096481 L-tyrosine + 0.067 UMP + 0.002432 dCMP + 0.05 CMP + 0.02 sulfate + 1.1358 1,3-beta-D-glucan + 0.51852 glycogen + 0.82099 mannan + lipids => 59.276 ADP + 59.305 phosphate + biomass

Biomass reaction Model-specific reaction, used to group lipid formation for biomass production (carbon limited): 1.5e-05 zymosterol + 0.000125 ergosta-5,7,22,24(28)-tetraen-3beta-ol + 0.005603 ergosterol + 9.6e-05 episterol + 0.000114 fecosterol + 5.6e-05 4,4-dimethylzymosterol + 3.2e-05 lanosterol + 0.002884 phosphatidylcholines + 0.001531 1-phosphatidyl-1D-myo-inositols + 0.000812 ergosterol-ester + 0.000781 triglycerides + 0.000697 phosphatidylethanolamines + 0.000373 phosphatidylserine + 0.000206 acyl acids + 6.6e-05 inositol-mannose-P-inositol-P-D-ceramide + 0.000351 inositol-mannose-P-inositol-P-P-ceramide => lipids